One subsystem of 1950234.0 (lanl/friendlyNets), a genome-scale metabolic model of Caryophanales bacterium UBA1106: 9 reactions and 4 genes.
The model file names no subsystems; reactions are grouped by the subsystem or pathway that their identifiers have in BiGG, VMH, KEGG or MetaCyc, so a group may be only a fragment of its pathway.

- Glycerate + ATP => 3-Phosphoglycerate + ADP + H+ in the cytosol. ATP:(R)-glycerate 3-phosphotransferase (EC 2.7.1.31), encoded by MCI7212763.1.
- 5-10-Methylenetetrahydrofolate + H2O + Glycine <=> Tetrahydrofolate + L-Serine in the cytosol. 5,10-Methylenetetrahydrofolate:glycine hydroxymethyltransferase (EC 2.1.2.1), encoded by MCI7213296.1.
- L-Serine => NH3 + Pyruvate in the cytosol. L-serine ammonia-lyase (EC 4.2.1.13, 4.3.1.17, 4.3.1.19), encoded by MCI7212793.1 and MCI7212793.1.
- L-Serine + Homocysteine => (2R)-2-azaniumyl-4-{[(2R)-2-azaniumyl-2-carboxylatoethyl]sulfanyl}butanoate + H2O in the cytosol. L-serine hydro-lyase (adding homocysteine; L-cystathionine-forming) (EC 4.2.1.22), no gene assigned.
- H2O + (2R)-2-azaniumyl-4-{[(2R)-2-azaniumyl-2-carboxylatoethyl]sulfanyl}butanoate => NH3 + L-Cysteine + 2-Oxobutyrate in the cytosol. CYSTAGLY-RXN, no gene assigned.
- NAD + Choline <=> Betaine aldehyde + NADH + H+ in the cytosol. choline dehydrogenase (EC 1.1.1.1), encoded by MCI7213435.1.
- NADP + Glycerate => Hydroxypyruvate + NADPH + H+ in the cytosol. D-Glycerate:NADP+ 2-oxidoreductase (EC 1.1.1.79, 1.1.1.81), no gene assigned.
- L-Alanine + Hydroxypyruvate => Pyruvate + L-Serine in the cytosol. L-Serine:pyruvate aminotransferase (EC 2.6.1.51), no gene assigned.
- Glycine + H+ + Succinyl-CoA => CoA + CO2 + 5-Aminolevulinate in the cytosol. Succinyl-CoA:glycine C-succinyl-transferase(decarboxylating) (EC 2.3.1.37), no gene assigned.

Subsystem: Glycine, serine and threonine metabolism